Generic genome-scale metabolic model of Homo sapiens (vttresearch/Comp2GPR): Thiamine metabolism
Organism: Homo sapiens
5 reactions and 3 genes.
The model file names no subsystems; reactions are grouped by the subsystem or pathway that their identifiers have in BiGG, VMH, KEGG or MetaCyc, so a group may be only a fragment of its pathway.

1. Thiamin diphosphate phosphohydrolase, EC 3.6.1.15
   H2O + thiamin-PP -> H+ + Pi + thiamin-P  (mitochondria)
   Genes: NTPCR

2. thiamin monophosphate phosphohydrolase
   H2O + thiamin-P -> Pi + thiamin  (cytosol)

3. ATP:thiamine diphosphotransferase, EC 2.7.6.2
   ATP + thiamin -> AMP + H+ + thiamin-PP  (cytosol)
   Genes: TPK1

4. ATP:thiamine-diphosphate phosphotransferase, EC 2.7.6.2
   ATP + thiamin-PP -> ADP + thiamin-PPP  (cytosol)
   Genes: TPK1

5. Thiamin-triphosphate phosphohydrolase, EC 3.6.1.28
   H2O + thiamin-PPP -> H+ + Pi + thiamin-PP  (cytosol)
   Genes: THTPA